147802.91 (emmamglass/ProbioticsAndWomensHealth): Riboflavin metabolism
Organism: Lactobacillus iners
4 reactions and 4 genes.
The model file names no subsystems; reactions are grouped by the subsystem or pathway that their identifiers have in BiGG, VMH, KEGG or MetaCyc, so a group may be only a fragment of its pathway.
Gene identifiers with a prefix, such as lpw:LpgJCM5343_16560, appear to be sequence matches in KEGG and can belong to other species.

reaction | equation | compartment | EC | gene rule | PMID
rxn31834_c: 5-amino-6-(5-phosphoribitylamino)uracil phosphatase | 5-Amino-6--5-phosphoribitylaminouracil + H2O → 4--1-D-Ribitylamino-5-aminouracil + Phosphate | cytosol | 3.1.3.-, 3.1.3.104 | lpw:LpgJCM5343_16560 or bacq:DOE78_13135 | -
rxn32424_c: ATP:riboflavin 5'-phosphotransferase | ATP + Riboflavin ⇌ ADP + FMN | cytosol | 2.7.1.26 | lpw:LpgJCM5343_07710 or sbr:SY1_23010 | -
rxn33129_c: ATP:FMN adenylyltransferase | ATP + FMN → PPi + FAD | cytosol | 2.7.7.2 | lpw:LpgJCM5343_07710 or sbr:SY1_23010 | -
rxn38689_c: Fmn Hydrolase | H2O + FMN → Phosphate + H+ + Riboflavin | cytosol | 3.1.3.-, 3.1.3.102, 3.1.3.2 | lpw:LpgJCM5343_16560 | -